1120926.3 (emmamglass/ProbioticsAndWomensHealth): alpha-Linolenic acid metabolism
Organism: Acinetobacter gerneri DSM 14967 = CIP 107464 = MTCC 9824
3 reactions and 2 genes.
The model file names no subsystems; reactions are grouped by the subsystem or pathway that their identifiers have in BiGG, VMH, KEGG or MetaCyc, so a group may be only a fragment of its pathway.
Gene identifiers with a prefix, such as ano:RR32_16550, appear to be sequence matches in KEGG and can belong to other species.

reaction | equation | compartment | EC | gene rule | PMID
rxn07689_c: rxn07689 | (+)-7-Isojasmonic acid CoA + Acetyl-CoA ⇌ 3-Oxo-OPC4-CoA + CoA | cytosol | 2.3.1.16 | ano:RR32_16550 or awu:BEN71_05985 | -
rxn07681_c: rxn07681 | OPC6-CoA + Acetyl-CoA ⇌ 3-Oxo-OPC8-CoA + CoA | cytosol | 2.3.1.16 | ano:RR32_16550 or awu:BEN71_05985 | -
rxn07685_c: rxn07685 | OPC4-CoA + Acetyl-CoA ⇌ 3-Oxo-OPC6-CoA + CoA | cytosol | 2.3.1.16 | ano:RR32_16550 or awu:BEN71_05985 | -

Genes: ano:RR32_16550, awu:BEN71_05985